Path2Models BMID000000142836: Glutathione metabolism
Organism: Clostridium botulinum (strain H04402 065 / Type A5)
3 reactions and 4 genes.
The model assigns no subsystems; reactions are grouped by the KEGG pathway of their KEGG reaction, so a group may be only a fragment of its pathway. Arrows are two-way because the pipeline did not curate directions.

1. L-cysteinylglycine dipeptidase, EC 3.4.11.1, 3.4.11.2, 3.4.11.23, 3.4.13.-, 3.4.13.18, 3.4.13.3
   H2O + L-cysteinylglycine <-> glycine + L-cysteine zwitterion  (intracellular)
   Genes: H04402_01455 or H04402_02246 or H04402_02957

2. R04951, EC 3.4.11.1, 3.4.11.2, 3.4.11.23, 3.4.13.-
   H2O + R-S-Cysteinylglycine <-> S-alkyl-L-cysteine + glycine  (intracellular)
   Genes: H04402_01455 or H04402_02246 or H04402_02957

3. Isocitrate:NADP+ oxidoreductase (decarboxylating), EC 1.1.1.42
   CO(2) + 2-oxoglutarate + NADPH <-> NADP(+) + isocitrate(3-)  (intracellular)
   Genes: H04402_00436